One subsystem of I2M19 (sirno/niche_expansion_data), a genome-scale metabolic model of an organism or community that the file does not name: 30 reactions and 26 genes.
The model file names no subsystems; reactions are grouped by the subsystem or pathway that their identifiers have in BiGG, VMH, KEGG or MetaCyc, so a group may be only a fragment of its pathway.

reaction | equation | compartment | EC | gene rule | PMID
Acetylornithine deacetylase | N2-Acetyl-L-ornithine + H2O → Acetate + Ornithine | cytosol | 3.5.1.16 | SEED_fig_6666666_304706_peg_2429 | -
Ornithine carbamoyltransferase | Carbamoyl phosphate + Ornithine ⇌ L-Citrulline + H+ + Phosphate | cytosol | 2.1.3.3 | SEED_fig_6666666_304706_peg_2427 | -
Argininosuccinate synthase | L-Aspartate + ATP + L-Citrulline → AMP + N(omega)-(L-Arginino)succinate + H+ + Diphosphate | cytosol | 6.3.4.5 | SEED_fig_6666666_304706_peg_2422 | -
Argininosuccinate lyase | N(omega)-(L-Arginino)succinate ⇌ L-Arginine + Fumarate | cytosol | 4.3.2.1 | SEED_fig_6666666_304706_peg_2430 | -
Arginine decarboxylase | L-Arginine + H+ → Agmatine + CO2 | cytosol | 4.1.1.19 | SEED_fig_6666666_304706_peg_313 | -
Agmatinase | Agmatine + H2O → Putrescine + Urea | cytosol | 3.5.3.11 | SEED_fig_6666666_304706_peg_2874 or SEED_fig_6666666_304706_peg_312 | -
Putrescine Transaminase | 2-Oxoglutarate + Putrescine → 4-Aminobutanal + L-Glutamate | cytosol | 2.6.1.82 | SEED_fig_6666666_304706_peg_1631 | -
Aminobutyraldehyde dehydrogenase | 4-Aminobutanal + H2O + NAD+ → 4-Aminobutanoate + 2 H+ + NADH | cytosol | 1.2.1.3 | SEED_fig_6666666_304706_peg_1556 | -
N-acetylglutamate synthase | Acetyl-CoA + L-Glutamate → N-Acetyl-L-glutamate + CoA + H+ | cytosol | 2.3.1.1 | - | -
Acetylglutamate kinase | N-Acetyl-L-glutamate + ATP → N-Acetyl-L-glutamyl 5-phosphate + ADP | cytosol | 2.7.2.8 | SEED_fig_6666666_304706_peg_2428 | -
N-acetyl-g-glutamyl-phosphate reductase | N-Acetyl-L-glutamate 5-semialdehyde + NADP+ + Phosphate ⇌ N-Acetyl-L-glutamyl 5-phosphate + H+ + NADPH | cytosol | 1.2.1.38 | SEED_fig_6666666_304706_peg_2423 | -
Acetylornithine transaminase | N2-Acetyl-L-ornithine + 2-Oxoglutarate ⇌ N-Acetyl-L-glutamate 5-semialdehyde + L-Glutamate | cytosol | 2.6.1.11 | SEED_fig_6666666_304706_peg_1631 or SEED_fig_6666666_304706_peg_2424 | -
N-acetylornithine deacetylase | N-Acetyl-L-glutamate 5-semialdehyde + H2O → Acetate + L-Glutamate 5-semialdehyde | cytosol | - | SEED_fig_6666666_304706_peg_2429 | -
L-glutamate 5-semialdehyde dehydratase (spontaneous) | L-Glutamate 5-semialdehyde → 1-Pyrroline-5-carboxylate + H+ + H2O | cytosol | - | none (spontaneous) | -
1-pyrroline-5-carboxylate dehydrogenase | 1-Pyrroline-5-carboxylate + 2 H2O + NAD+ → L-Glutamate + H+ + NADH | cytosol | 1.5.1.12 | SEED_fig_6666666_304706_peg_2921 or SEED_fig_6666666_304706_peg_651 or SEED_fig_6666666_304706_peg_666 | -
Glutamate 5-kinase | ATP + L-Glutamate → ADP + L-Glutamate 5-phosphate | cytosol | 2.7.2.11 | SEED_fig_6666666_304706_peg_1338 or SEED_fig_6666666_304706_peg_2426 | -
Glutamate-5-semialdehyde dehydrogenase | L-Glutamate 5-phosphate + H+ + NADPH → L-Glutamate 5-semialdehyde + NADP+ + Phosphate | cytosol | 1.2.1.41 | SEED_fig_6666666_304706_peg_2425 | -
2-keto-4-methylthiobutyrate transamination | L-Glutamate + 2-keto-4-methylthiobutyrate → 2-Oxoglutarate + L-Methionine | cytosol | 2.6.1.5, 2.6.1.57 | SEED_fig_6666666_304706_peg_1605 | -
Ornithine transaminase | 2-Oxoglutarate + Ornithine → L-Glutamate + L-Glutamate 5-semialdehyde | cytosol | 2.6.1.13 | SEED_fig_6666666_304706_peg_1631 or SEED_fig_6666666_304706_peg_2424 | -
Pyrroline-5-carboxylate reductase | 1-Pyrroline-5-carboxylate + 2 H+ + NADPH → NADP+ + L-Proline | cytosol | 1.5.1.2 | SEED_fig_6666666_304706_peg_1339 | -
Proline dehydrogenase | FAD + L-Proline → 1-Pyrroline-5-carboxylate + FADH2 + H+ | cytosol | 1.5.99.8 | SEED_fig_6666666_304706_peg_2921 or SEED_fig_6666666_304706_peg_666 | -
Aminopeptidase (pro-gly) | H2O + L-Prolinylglycine → Glycine + L-Proline | cytosol | - | SEED_fig_6666666_304706_peg_897 | -
Arginine decarboxylase | L-Arginine + H+ → Agmatine + CO2 | periplasm | 4.1.1.19 | SEED_fig_6666666_304706_peg_313 | -
Carbamoyl-phosphate synthase (glutamine-hydrolysing) | 2 ATP + L-Glutamine + H2O + Bicarbonate → 2 ADP + Carbamoyl phosphate + L-Glutamate + 2 H+ + Phosphate | cytosol | 6.3.5.5 | SEED_fig_6666666_304706_peg_196 or SEED_fig_6666666_304706_peg_838 or (SEED_fig_6666666_304706_peg_196 and SEED_fig_6666666_304706_peg_838) | -
5-methylthioribose kinase | 5-Methylthio-D-ribose + ATP → ADP + H+ + 5-Methylthio-5-deoxy-D-ribose 1-phosphate | cytosol | 2.7.1.100 | - | -
5-methylthioribose-1-phosphate isomerase | 5-Methylthio-5-deoxy-D-ribose 1-phosphate ⇌ 5-Methylthio-5-deoxy-D-ribulose 1-phosphate | cytosol | 5.3.1.23 | - | -
5-Methylthio-5-deoxy-D-ribulose 1-phosphate dehydratase | 5-Methylthio-5-deoxy-D-ribulose 1-phosphate → H2O + 2,3-diketo-5-methylthio-1-phosphopentane | cytosol | 4.2.1.109 | - | -
2 3 diketo 5 methylthio 1 phosphopentane degradation reaction | 3 H2O + 2,3-diketo-5-methylthio-1-phosphopentane → Formate + 6 H+ + Phosphate + 2-keto-4-methylthiobutyrate | cytosol | - | - | -
Succinate-semialdehyde dehydrogenase (NAD) | H2O + NAD+ + Succinic semialdehyde → 2 H+ + NADH + Succinate | cytosol | 1.2.1.24 | SEED_fig_6666666_304706_peg_3136 or SEED_fig_6666666_304706_peg_581 or SEED_fig_6666666_304706_peg_95 | -
Succinate-semialdehyde dehydrogenase (NADP) | H2O + NADP+ + Succinic semialdehyde → 2 H+ + NADPH + Succinate | cytosol | 1.2.1.79 | SEED_fig_6666666_304706_peg_3136 or SEED_fig_6666666_304706_peg_95 | -

Subsystem: Arginine and proline metabolism